A KEGG organism pathway
Organism: Staphylococcus aureus subsp. aureus ED98 (Prokaryotes > Bacteria > Bacilli > Staphylococcus)
Projected from a reference pathway through KEGG orthologs, so not all of it need apply to this organism.

Genes
ligA (SAAV_1970): DNA ligase, NAD-dependent [K01972; EC 6.5.1.2]
polA (SAAV_1680): DNA polymerase I [K02335; EC 2.7.7.7]
pcrA (SAAV_1971): ATP-dependent DNA helicase PcrA [K03657; EC 5.6.2.4]
uvrA (SAAV_0722): excinuclease ABC subunit A [K03701]
uvrB (SAAV_0721): excinuclease ABC subunit B [K03702]
uvrC (SAAV_1114): excinuclease ABC subunit C [K03703]
mfd (SAAV_0450): transcription-repair coupling factor [K03723; EC 5.6.2.4]

This pathway is Nucleotide excision repair - Staphylococcus aureus subsp. aureus ED98.
KEGG pathway sad03420
Class: Genetic Information Processing > Replication and repair
